Salmonella typhimurium LT2 SEED model (ModelSEED/ProjectNotebooks): Sucrose Metabolism
Organism: Salmonella enterica subsp. enterica serovar Typhimurium str. LT2
4 reactions and 4 genes.

reaction | equation | compartment | EC | gene rule | PMID
rxn01169: ATP:D-glucose 6-phosphotransferase | ATP + beta-D-Glucose <-> ADP + beta-D-Glucose 6-phosphate | cytosol | 2.7.1.1 | peg.2325 | -
rxn00695: ATP:alpha-D-glucose-1-phosphate adenyltransferase | ATP + Glucose-1-phosphate <-> PPi + ADPglucose | cytosol | 2.7.7.27 | peg.3414 | -
rxn00213: UTP:alpha-D-glucose-1-phosphate uridylyltransferase | UTP + Glucose-1-phosphate <-> PPi + UDP-glucose | cytosol | 2.7.7.9 | peg.1696 or peg.2023 | -
rxn00216: ATP:D-glucose 6-phosphotransferase | ATP + D-Glucose <-> ADP + D-glucose-6-phosphate | cytosol | 2.7.1.1 | peg.2325 | -

Genes: peg.2325, peg.3414, peg.1696, peg.2023